Cofactor and Prosthetic Group Biosynthesis in an organism or community that the file does not name
Subsystem of sth (karynalysenko/systems_biology), a genome-scale metabolic model of an organism or community that the file does not name. It holds 29 reactions and 25 genes.
The model file names no subsystems; reactions are grouped by the subsystem or pathway that their identifiers have in BiGG, VMH, KEGG or MetaCyc, so a group may be only a fragment of its pathway.

1. nicotinic acid mononucleotide pyrophosphorylase (NAMNPP), EC 6.3.4.21
   ATP + H2O + Nicotinate + 5 Phospho alpha D ribose 1 diphosphate => ADP + Nicotinate D ribonucleotide + Phosphate + Diphosphate  (cytoplasm)
   Genes: CH8_1174 or CH8_1014 or CH8_1169

2. GTP diphosphokinase (GTPDPK), EC 2.7.6.5
   ATP + GTP => AMP + Guanosine 3 diphosphate 5 triphosphate + H  (cytoplasm)
   Genes: CH8_1548 or CH8_0195

3. 2-dehydropantoate 2-reductase (DPR), EC 1.1.1.169
   2 Dehydropantoate + H + Nicotinamide adenine dinucleotide phosphate reduced => NADP+ + R Pantoate  (cytoplasm)
   Genes: CH8_0137

4. hydroxymethylpyrimidine kinase (ATP) (HMPK1), EC 2.7.1.49
   4 Amino 5 hydroxymethyl 2 methylpyrimidine + ATP => 4 Amino 2 methyl 5 phosphomethylpyrimidine + ADP + H  (cytoplasm)
   Genes: CH8_0155

5. phosphomethylpyrimidine kinase (PMPK), EC 2.7.4.7
   4 Amino 2 methyl 5 phosphomethylpyrimidine + ATP => 2 Methyl 4 amino 5 hydroxymethylpyrimidine diphosphate + ADP  (cytoplasm)
   Genes: CH8_0155

6. NAD synthase (nh3) (NADS1), EC 6.3.1.5, 6.3.5.1
   ATP + Deamino NAD + Ammoniu => AMP + H + NAD+ + Diphosphate  (cytoplasm)
   Genes: CH8_0277

7. isopentenyl-diphosphate D-isomerase (IPDDI), EC 5.3.3.2
   Isopentenyl diphosphate <=> Dimethylallyl diphosphate  (cytoplasm)
   Genes: CH8_0620

8. dimethylallyltranstransferase (DMATT), EC 2.5.1.1
   Dimethylallyl diphosphate + Isopentenyl diphosphate => Geranyl diphosphate + Diphosphate  (cytoplasm)
   Genes: CH8_1276

9. geranyltranstransferase (GRTT), EC 2.5.1.10
   Geranyl diphosphate + Isopentenyl diphosphate => Farnesyl diphosphate + Diphosphate  (cytoplasm)
   Genes: CH8_1276

10. Undecaprenyl diphosphate synthase (UDCPDPS), EC 2.5.1, 2.5.1.31, 2.5.1.
   Farnesyl diphosphate + 8 Isopentenyl diphosphate => 8 Diphosphate + Undecaprenyl diphosphate  (cytoplasm)
   Genes: CH8_0247

11. dephospho-CoA kinase (DPCOAK), EC 2.7.1.24
   ATP + Dephospho CoA => ADP + CoA + H  (cytoplasm)
   Genes: CH8_0688

12. 4-amino-4-deoxychorismate synthase (ADCS), EC 2.6.1.85
   Chorismate + L Glutamine => 4 amino 4 deoxychorismate + L Glutamate  (cytoplasm)
   Genes: CH8_0865

13. 4-aminobenzoate synthase (ADCL), EC 4.1.3.38
   4 amino 4 deoxychorismate => 4 Aminobenzoate + H + Pyruvate  (cytoplasm)
   Genes: CH8_0291

14. dihydrofolate synthase (DHFS), EC 6.3.2.12, 6.3.2.17
   ATP + Dihydropteroate + L Glutamate => ADP + 7 8 Dihydrofolate + H + Phosphate  (cytoplasm)
   Genes: CH8_0460 or CH8_1633

15. dihydrofolate reductase (DHFR), EC 1.5.1.3
   7 8 Dihydrofolate + H + Nicotinamide adenine dinucleotide phosphate reduced <=> NADP+ + 5 6 7 8 Tetrahydrofolate  (cytoplasm)
   Genes: CH8_0642

16. Glutamyl-tRNA synthetase (GLUTRS), EC 6.1.1, 6.1.1.17, 6.1.1.24
   ATP + L Glutamate + tRNA Glu => AMP + L Glutamyl tRNA Glu + H + Diphosphate  (cytoplasm)
   Genes: CH8_1917

17. phosphopantothenoylcysteine decarboxylase (PPCDC), EC 4.1.1.36
   N R 4 Phosphopantothenoyl L cysteine + H => CO2 + Pantetheine 4 phosphate  (cytoplasm)
   Genes: CH8_0876

18. pantothenate kinase (PNTK), EC 2.7.1.33
   ATP + R Pantothenate => D 4 Phosphopantothenate + ADP + H  (cytoplasm)
   Genes: CH8_0883

19. riboflavin kinase (RBFK), EC 2.7.1.26
   ATP + Riboflavin => ADP + flavin mononucleotide + H  (cytoplasm)
   Genes: CH8_1067

20. FMN adenylyltransferase (FMNAT), EC 2.7.7.2
   ATP + flavin mononucleotide + H => FAD + Diphosphate  (cytoplasm)
   Genes: CH8_1067

21. flavin reductase (FLVR), EC 1.5.1.30, 1.5.1.41
   H + Nicotinamide adenine dinucleotide phosphate reduced + Riboflavin => NADP+ + Reduced riboflavin  (cytoplasm)
   Genes: CH8_1205

22. pyridoxamine kinase (PYDAMK), EC 2.7.1.35
   ATP + Pyridoxamine => ADP + H + Pyridoxamine 5 phosphate  (cytoplasm)
   Genes: CH8_0155

23. pyridoxal kinase (PYDXK), EC 2.7.1.35
   ATP + Pyridoxal => ADP + 2 H + Pyridoxal 5 phosphate  (cytoplasm)
   Genes: CH8_0155

24. NAD kinase (NADK), EC 2.7.1.23
   ATP + NAD+ => ADP + H + NADP+  (cytoplasm)
   Genes: CH8_1547

25. GTP cyclohydrolase I (GTPCI), EC 3.5.4.16
   GTP + H2O => 2 Amino 4 hydroxy 6 erythro 1 2 3 trihydroxypropyl dihydropteridine triphosphate + Formate + H  (cytoplasm)
   Genes: CH8_1631

26. Dihydroneopterin triphosphate pyrophosphatase (DNTPPA), EC 3.6.1.67
   2 Amino 4 hydroxy 6 erythro 1 2 3 trihydroxypropyl dihydropteridine triphosphate + H2O => Dihydroneopterin monophosphate + Diphosphate  (cytoplasm)

27. Dihydroneopterin monophosphate dephosphorylase (DNMPPA), EC 3.6.1, 3.6.1.-
   Dihydroneopterin monophosphate + H2O => 2 Amino 4 hydroxy 6 D erythro 1 2 3 trihydroxypropyl 7 8 dihydropteridine + H + Phosphate  (cytoplasm)

28. pyridoxine kinase (PYDXNK), EC 2.7.1.35
   ATP + Pyridoxal => ADP + 2 H + Pyridoxine  (cytoplasm)
   Genes: CH8_0155

29. uroporphyrinogen decarboxylase (uroporphyrinogen III) (UPPDC1), EC 4.1.1.37
   4 H + Uroporphyrinogen III <=> 4 CO2 + Coproporphyrinogen III  (cytoplasm)
   Genes: CH8_1444

Genes: CH8_0460, CH8_1633, CH8_1174, CH8_1014, CH8_1169, CH8_1548, CH8_0195, CH8_0137, CH8_0155, CH8_0247, CH8_0277, CH8_0291, CH8_0620, CH8_0642, CH8_0688, CH8_0865, CH8_0876, CH8_0883, CH8_1067, CH8_1205, CH8_1276, CH8_1547, CH8_1631, CH8_1917, CH8_1444